One subsystem of AGORA2 Escherichia coli P0299917 7, a genome-scale metabolic model of Escherichia coli P0299917 7, version 2.01: 15 reactions and 12 genes.

1. 4-hydroxy-tetrahydrodipicolinate synthase
   L-Aspartate 4-semialdehyde + Pyruvate <=> 4-hydroxy-tetrahydrodipicolinate + H2O + H+  (cytosol)
   Genes: 1116053.3.2737.peg

2. 4-hydroxy-tetrahydrodipicolinate reductase
   4-hydroxy-tetrahydrodipicolinate + H+ + NADH <=> H2O + NAD+ + 2,3,4,5-Tetrahydrodipicolinate  (cytosol)
   Genes: 1116053.3.23.peg

3. tetrahydrodipicolinate succinylase, EC 2.3.1.117
   H2O + Succinyl-CoA + 2,3,4,5-Tetrahydrodipicolinate => CoA + N-Succinyl-2-L-amino-6-oxoheptanedioate  (cytosol)
   Genes: 1116053.3.167.peg

4. succinyldiaminopimelate transaminase, EC 2.6.1.17
   2-Oxoglutarate + N-Succinyl-LL-2,6-diaminoheptanedioate <=> L-glutamate + N-Succinyl-2-L-amino-6-oxoheptanedioate  (cytosol)
   Genes: 1116053.3.3677_8.peg

5. 5-aminopentanoate:2-oxoglutarate aminotransferase, EC 2.6.1.48
   5-Aminopentanoate + 2-Oxoglutarate <=> L-glutamate + 5-Oxopentanoate  (cytosol)

6. glutarate-semialdehyde:NAD+ oxidoreductase, EC 1.2.1.20
   H2O + NAD+ + 5-Oxopentanoate <=> Glutarate + 2 H+ + NADH  (cytosol)

7. glutaryl-CoA synthetase, EC 6.2.1.6
   ATP + CoA + Glutarate => ADP + glutaryl-CoA(5-) + phosphate  (cytosol)

8. N-acetyl-L,L-diaminopimelate deacetylase, EC 3.5.1.47
   H2O + N6-Acetyl-LL-2,6-diaminoheptanedioate <=> LL-2,6-Diaminoheptanedioate + Acetate  (cytosol)
   Genes: 1116053.3.4197_17.peg

9. diaminopimelate epimerase, EC 5.1.1.7
   LL-2,6-Diaminoheptanedioate <=> meso-2,6-Diaminoheptanedioate  (cytosol)
   Genes: ECP02999177_RS21255

10. diaminopimelate decarboxylase, EC 4.1.1.20
   meso-2,6-Diaminoheptanedioate + H+ => CO2 + L-lysine  (cytosol)
   Genes: 1116053.3.2439_21.peg or 1116053.3.4212_22.peg

11. Lysine 2,3-aminomutase (EC 5.4.3.2)
   L-lysine <=> (3S)-3,6-Diaminohexanoate  (cytosol)
   Genes: ECP02999177_RS23065

12. lysine decarboxylase, EC 4.1.1.18
   H+ + L-lysine => 1,5-Diaminopentane + CO2  (cytosol)
   Genes: ECP02999177_RS22985 or ECP02999177_RS00915

13. Cadaverine aminotranferase
   1,5-Diaminopentane + 2-Oxoglutarate => L-glutamate + H2O + H+ + Piperideine  (cytosol)

14. Piperideine dehydrogenase, EC 1.5.1
   2 H2O + NAD+ + Piperideine => 5-Aminopentanoate + H+ + NADH  (cytosol)

15. succinyl-diaminopimelate desuccinylase, EC 3.5.1.18
   H2O + N-Succinyl-LL-2,6-diaminoheptanedioate => LL-2,6-Diaminoheptanedioate + Succinate  (cytosol)
   Genes: 1116053.3.2728.peg

Subsystem: Lysine metabolism